Porphyrin and chlorophyll metabolism in an organism or community that the file does not name
Subsystem of iQY1018 (faepimnipa/GEMs_bacteria), a genome-scale metabolic model of an organism or community that the file does not name. It holds 29 reactions and 27 genes.
The model file names no subsystems; reactions are grouped by the subsystem or pathway that their identifiers have in BiGG, VMH, KEGG or MetaCyc, so a group may be only a fragment of its pathway.

- 2 H+ + Siroheme <=> Sirohydrochlorin + Fe2+ in the cytosol. S-Adenosyl-L-methionine:uroporphyrin-III C-methyltransferase (EC 4.99.1.4), encoded by PST_2288. Rhea 24363; KEGG R02864; MetaNetX MNXR104375.
- NAD + Precorrin 2 <=> NADH + 2 H+ + Sirohydrochlorin in the cytosol. S-Adenosyl-L-methionine:uroporphyrin-III C-methyltransferase (EC 1.3.1.76), encoded by PST_2288 or PST_2412 or PST_3537. Rhea 15616; KEGG R03947; MetaNetX MNXR104373.
- O2 + 4 H+ + 4 Fe2+ <=> 2 H2O + 4 fe3 in the cytosol. Fe(II):oxygen oxidoreductase (EC 1.16.3.1), encoded by PST_2814 or PST_1090. Rhea 11439; KEGG R00078; MetaNetX MNXR99561.
- Protoporphyrin + Fe2+ <=> Heme + 2 H+ in the cytosol. Protoporphyrin ferro-lyase (EC 4.99.1.1), encoded by PST_1968. KEGG R00310.
- Nicotinate ribonucleotide + Dimethylbenzimidazole <=> H+ + Niacin + alpha-Ribazole 5'-phosphate in the cytosol. Nicotinate-nucleotide:dimethylbenzimidazole (EC 2.4.2.21), encoded by PST_1299. Rhea 11199; KEGG R04148; MetaNetX MNXR101979.
- H2O + alpha-Ribazole 5'-phosphate => Phosphate + alpha-Ribazole in the cytosol. alpha-ribazole 5-phosphate phosphatase (EC 3.1.3.73), encoded by PST_1300. Rhea 24459; KEGG R04594; MetaNetX MNXR104116.
- alpha-Ribazole + Adenosylcobinamide-GDP => GMP + Calomide + H+ in the cytosol. Adenosylcobalamin 5'-phosphate synthase (EC 2.7.8.26), encoded by PST_1301. KEGG R05223; MetaNetX MNXR95469.
- ATP + Cbl <=> Calomide + Triphosphate in the cytosol. cob(I)alamin adenosyltransferase (EC 2.5.1.17), encoded by PST_1291. KEGG R01492; MetaNetX MNXR96476.
- ATP + Cobinamide <=> Triphosphate + Adenosyl cobinamide in the cytosol. ATP:cobinamide Cobeta-adenosyltransferase (EC 2.5.1.17), encoded by PST_1291 or PST_3157 or PST_1291. KEGG R07268; MetaNetX MNXR96465.
- ATP + Cob(I)yrinate diamide <=> Triphosphate + Adenosyl cobyrinate diamide in the cytosol. ATP:cob(I)yrinic acid-a,c-diamide Cobeta-adenosyltransferase (EC 2.5.1.17), encoded by PST_1291. KEGG R05220; MetaNetX MNXR96982.
- GTP + Adenosyl cobinamide <=> GDP + H+ + Adenosyl cobinamide phosphate in the cytosol. rxn04413 (EC 2.7.1.156), encoded by PST_1298. KEGG R06558.
- GTP + Adenosyl cobinamide phosphate <=> PPi + Adenosylcobinamide-GDP in the cytosol. Adenosyl cobinamide phosphate guanyltransferase (EC 2.7.7.62), encoded by PST_1298. Rhea 22715; KEGG R05222; MetaNetX MNXR95216.
- ATP + Adenosyl cobinamide <=> ADP + H+ + Adenosyl cobinamide phosphate in the cytosol. Adenosyl cobinamide kinase (EC 2.7.1.156), encoded by PST_1298. KEGG R05221; MetaNetX MNXR95465.
- 2 5-Aminolevulinate => 2 H2O + H+ + Porphobilinogen in the cytosol. 5-Aminolevulinate hydro-lyase(adding 5-aminolevulinate and (EC 4.2.1.24), encoded by PST_0540. Rhea 24067; KEGG R00036; MetaNetX MNXR103095.
- H2O + 4 Porphobilinogen => 4 NH3 + Hydroxymethylbilane in the cytosol. Porphobilinogen ammonia-lyase (polymerizing) (EC 4.3.1.8), encoded by PST_0524. Rhea 13188; KEGG R00084; MetaNetX MNXR100658.
- Hydroxymethylbilane <=> H2O + UroporphyrinogenIII in the cytosol. Hydroxymethylbilane hydro-lyase(cyclizing) (EC 4.2.1.75), encoded by PST_0526 or PST_0525. Rhea 18968; KEGG R03165; MetaNetX MNXR105139.
- 2 S-Adenosyl-L-methionine + UroporphyrinogenIII <=> 2 S-Adenosyl-homocysteine + Precorrin 2 + H+ in the cytosol. S-Adenosyl-L-methionine:uroporphyrin-III C-methyltransferase (EC 2.1.1.107), encoded by PST_2288 or PST_2412 or PST_3537. Rhea 32462; KEGG R03194; MetaNetX MNXR105137.
- 4 H+ + UroporphyrinogenIII <=> 4 CO2 + CoproporphyrinogenIII in the cytosol. Uroporphyrinogen-III carboxy-lyase (EC 4.1.1.37), encoded by PST_0563. Rhea 19868; KEGG R03197; MetaNetX MNXR105140.
- 2 S-Adenosyl-L-methionine + CoproporphyrinogenIII <=> 2 CO2 + 2 L-Methionine + ProtoporphyrinogenIX + 2 5'-Deoxyadenosine in the cytosol. coproporphyrinogen-III:S-adenosyl-L-methionine (EC 1.3.99.22), encoded by PST_1957 or PST_1830 or PST_2109. Rhea 15428; KEGG R06895; MetaNetX MNXR96881.
- O2 + 2 H+ + CoproporphyrinogenIII <=> 2 H2O + 2 CO2 + ProtoporphyrinogenIX in the cytosol. Coproporphyrinogen:oxygen oxidoreductase(decarboxylating) (EC 1.3.3.3), encoded by PST_0026. Rhea 18260; KEGG R03220; MetaNetX MNXR96880.
- 3 O2 + 2 ProtoporphyrinogenIX => 6 H2O + 2 Protoporphyrin in the cytosol. Protoporphyrinogen-IX:oxygen oxidoreductase (EC 1.3.3.4), no gene assigned. KEGG R03222; MetaNetX MNXR103128.
- 4 H+ + UroporphyrinogenI <=> 4 CO2 + CoproporphyrinogenI in the cytosol. Uroporphyrinogen I carboxy-lyase (EC 4.1.1.37), encoded by PST_0563. Rhea 31242; KEGG R04972; MetaNetX MNXR105141.
- 5-Aminolevulinate <=> L-Glutamate1-semialdehyde in the cytosol. (S)-4-Amino-5-oxopentanoate 4,5-aminomutase (EC 5.4.3.8), encoded by PST_3758. Rhea 14268; KEGG R02272; MetaNetX MNXR99850.
- NADPH + H+ + L-Glutamyl-tRNA-Glu <=> NADP + L-Glutamate1-semialdehyde + tRNA-Glu in the cytosol. L-glutamate-semialdehyde: NADP+ (EC 1.2.1.70), encoded by PST_3183. KEGG R04109; MetaNetX MNXR100294.
- ATP + L-Glutamate + H+ + tRNA-Glu => PPi + AMP + L-Glutamyl-tRNA-Glu in the cytosol. L-Glutamate:tRNA(Glu) ligase (AMP-forming) (EC 6.1.1.24), encoded by PST_2996. KEGG R05578; MetaNetX MNXR100295.
- H+ + L-Threonine phosphate => CO2 + (R)-1-Aminopropan-2-yl phosphate in the cytosol. L-threonine-O-3-phosphate carboxy-lyase (EC 4.1.1.81), encoded by PST_1296. Rhea 11495; KEGG R06530; MetaNetX MNXR104843.
- 2 H2O + 2 ATP + 2 L-Glutamine + Cobyrinate <=> 2 ADP + 2 Phosphate + 2 L-Glutamate + 2 H+ + Cob(II)yrinate diamide in the cytosol. rxn06979 (EC 6.3.5.11), encoded by PST_1292. KEGG R05815.
- H2O + 2 ATP + 2 L-Glutamine + Hydrogenobyrinate <=> 2 ADP + PPi + 2 L-Glutamate + Hydrogenobyrinate diamide + H+ in the cytosol. Hydrogenobyrinate  <=> Hydrogenobyrinate a,c diamide, encoded by PST_1292. MetaNetX MNXR103405.
- FMNH2 + 2 Cob(II)yrinate diamide <=> FMN + 2 H+ + 2 Cob(I)yrinate diamide in the cytosol. cob(II)yrinic acid-a,c-diamide:FMN oxidoreductase (EC 1.16.8.1), encoded by PST_1293. Rhea 24303; KEGG R05218; MetaNetX MNXR96984.

Genes: PST_2288, PST_1299, PST_0540, PST_1298, PST_0563, PST_1291, PST_2412, PST_3537, PST_1957, PST_1830, PST_2109, PST_3758, PST_1300, PST_2814, PST_1090, PST_1296, PST_1292, PST_0524, PST_3183, PST_2996, PST_1968, PST_3157, PST_1293, PST_0526, PST_0525, PST_0026, PST_1301